Histidine metabolism in Escherichia coli KTE169
Subsystem of AGORA2 Escherichia coli KTE169, a genome-scale metabolic model of Escherichia coli KTE169, version 2.01. It holds 16 reactions and 18 genes.

reaction | equation | compartment | EC | gene rule | PMID
ATPPRT: ATP phosphoribosyltransferase | ATP + 5-Phospho-alpha-D-ribose 1-diphosphate -> Diphosphate + 1-(5-Phosphoribosyl)-ATP | cytosol | 2.4.2.17 | 1182736.3.2282_1.peg | -
PRATPP: phosphoribosyl-ATP pyrophosphatase | H2O + 1-(5-Phosphoribosyl)-ATP -> H+ + Diphosphate + 1-(5-Phosphoribosyl)-AMP | cytosol | 3.6.1.31 | 1182736.3.2289_5_4.peg | -
PRAMPC: phosphoribosyl-AMP cyclohydrolase | H2O + 1-(5-Phosphoribosyl)-AMP -> 1-(5-Phosphoribosyl)-5-[(5-phosphoribosylamino)methylideneamino]imidazole-4-carboxamide | cytosol | 3.5.4.19 | 1182736.3.2289_5_4.peg | -
PRMICI: 1-(5-phosphoribosyl)-5-[(5-phosphoribosylamino)methylideneamino)imidazole-4-carboxamide isomerase | 1-(5-Phosphoribosyl)-5-[(5-phosphoribosylamino)methylideneamino]imidazole-4-carboxamide <-> 5-[(5-phospho-1-deoxyribulos-1-ylamino)methylideneamino]-1-(5-phosphoribosyl)imidazole-4-carboxamide | cytosol | 5.3.1.16 | 1182736.3.2287_6.peg | -
IG3PS: Imidazole-glycerol-3-phosphate synthase | L-glutamine + 5-[(5-phospho-1-deoxyribulos-1-ylamino)methylideneamino]-1-(5-phosphoribosyl)imidazole-4-carboxamide -> 5-Amino-1-(5-Phospho-D-ribosyl)imidazole-4-carboxamide + D-erythro-1-(Imidazol-4-yl)glycerol 3-phosphate + L-glutamate + H+ | cytosol | 2.4.2.- | 1182736.3.2286_7.peg | -
IGPDH: imidazoleglycerol-phosphate dehydratase | D-erythro-1-(Imidazol-4-yl)glycerol 3-phosphate -> H2O + 3-(Imidazol-4-yl)-2-oxopropyl phosphate | cytosol | 4.2.1.19 | 1182736.3.2285_11_8.peg | -
HSTPTr: Histidinol-phosphate aminotransferase (EC 2.6.1.9) | 2-Oxoglutarate + L-Histidinol phosphate <-> L-glutamate + 3-(Imidazol-4-yl)-2-oxopropyl phosphate | cytosol | 2.6.1.9 | 1182736.3.2284_9.peg | -
FGLU: formimidoylglutamase | N-Formimidoyl-L-glutamate + H2O + H+ -> Formamide + L-glutamate | cytosol | 3.5.3.8 | A31M_RS22690 | -
HISTP: histidinol-phosphatase | H2O + L-Histidinol phosphate -> L-Histidinol + phosphate | cytosol | 3.1.3.15 | 1182736.3.2285_11_8.peg | -
HISTD: histidinol dehydrogenase | H2O + L-Histidinol + 2 NAD+ -> 3 H+ + L-histidine + 2 NADH | cytosol | 1.1.1.23 | 1182736.3.2283_15.peg | -
HISDC: Histidine Decarboxylase | H+ + L-histidine -> CO2 + Histamine | cytosol | 4.1.1.22, 4.1.1.28 | A31M_RS00080 or WP_001005579.1 | -
HISTDOX: L-histidinol:NAD+ oxidoreductase | L-Histidinol + NAD+ <-> H+ + L-Histidinal + NADH | cytosol | - | (WP_001350335.1 or A31M_RS10300) or (A31M_RS10300 or WP_001350335.1) | -
HISTLOX: L-histidinal:NAD+ oxidoreductase | H2O + L-Histidinal + NAD+ -> 2 H+ + L-histidine + NADH | cytosol | - | (A31M_RS10300 or WP_001350335.1) or (WP_001350335.1 or A31M_RS10300) | -
IMACTD: Imidazole Acetaldeyde Dehydrogenase | H2O + imidazole-4-acetaldehyde + NAD+ -> 2 H+ + imidazol-4-ylacetate + NADH | cytosol | 1.2.1.3 | WP_000183974.1 or WP_000153502.1 or WP_001075697.1 or WP_000115980.1 | -
INHINDH: iad[c] amidohydrolase | H2O + Indole-3-acetamide -> indole-3-acetate + Ammonium | cytosol | 3.5.1.4 | A31M_RS19580 | -
NFASPAH: N-Formyl-L-aspartate amidohydrolase | H2O + N-Formyl-L-aspartate <-> L-aspartate + Formate | cytosol | - | A31M_RS11915 | -